GCA_042849935.1 (dienerlab/2026_strain_course): thioredoxin pathway
Organism: an organism or community that the file does not name
3 reactions and 3 genes.

1. NADPH:oxidized-thioredoxin oxidoreductase (rxn05289_c0), EC 1.8.1.9
   H+ + NADPH + trdox -> NADP + trdrd  (cytosol)
   Genes: BAABZL010000001_1_16 or BAABZL010000001_1_2323 or BAABZL010000001_1_4771

2. L-cysteine,glutathione:NADP+ oxidoreductase (disulfide-forming) (rxn05910_c0), EC 1.8.1.9
   NADPH + S-Glutathionyl-L-cysteine -> GSH + NADP + L-Cysteine  (cytosol)
   Genes: BAABZL010000001_1_16 or BAABZL010000001_1_2323 or BAABZL010000001_1_4771

3. methaneselenol:NADP+ oxidoreductase (rxn16213_c0), EC 1.8.1.9
   2 H+ + 2 NADPH + Methylselenic acid -> 2 H2O + 2 NADP + Methaneselenol  (cytosol)
   Genes: BAABZL010000001_1_16 or BAABZL010000001_1_2323 or BAABZL010000001_1_4771

Genes: BAABZL010000001_1_16, BAABZL010000001_1_2323, BAABZL010000001_1_4771